Path2Models BMID000000140361: Pyrimidine metabolism
Organism: Leptospira interrogans serogroup Icterohaemorrhagiae serovar copenhageni (strain Fiocruz L1-130)
50 reactions and 43 genes.
The model assigns no subsystems; reactions are grouped by the KEGG pathway of their KEGG reaction, so a group may be only a fragment of its pathway. Arrows are two-way because the pipeline did not curate directions.

reaction | equation | compartment | EC | gene rule | PMID
MNXR56029_i: ATP:UMP phosphotransferase | UDP + ADP ⇌ ATP + UMP(2-) | intracellular | 2.7.4.14, 2.7.4.22, 2.7.4.25, 2.7.4.4 | pyrH [LIC10852] or MetaCyc_GHQI_852_MONOMER | -
MNXR3875_i: Uridine 5'-monophosphate phosphohydrolase | H2O + UMP(2-) ⇌ uridine + phosphate | intracellular | 3.1.3.1, 3.1.3.2, 3.1.3.25, 3.1.3.31, 3.1.3.5, 3.1.4.16 | surE [LIC13094] | -
MNXR5306_i: ATP:uridine 5'-phosphotransferase | H(+) + ADP + UMP(2-) ⇌ uridine + ATP | intracellular | 2.7.1.48 | - | -
MNXR56043_i: GTP:uridine 5'-phosphotransferase | H(+) + uridine + GTP ⇌ H(+) + GDP(2-) + UMP(2-) | intracellular | 2.7.1.48 | - | -
MNXR55181_i: GTP:cytidine 5'-phosphotransferase | H(+) + cytidine + GTP ⇌ H(+) + GDP(2-) + CMP | intracellular | 2.7.1.-, 2.7.1.48 | - | -
MNXR3903_i: Uridine triphosphate pyrophosphohydrolase | H(+) + diphosphate(3-) + UMP(2-) ⇌ UTP (3-) + H2O | intracellular | 3.1.3.31, 3.1.4.1, 3.6.1.19, 3.6.1.23, 3.6.1.8, 3.6.1.9 | rdgB [LIC10549] | -
MNXR59158_i: UTP:RNA uridylyltransferase | diphosphate(3-) + A 3'-phosphopolynucleotide ⇌ UTP (3-) + A 3'-phosphopolynucleotide | intracellular | 2.7.7.48, 2.7.7.52, 2.7.7.6 | rpoB [LIC10753] or rpoC [LIC10754] or LIC_RS14615 [LIC12846] | -
MNXR59153_i: polyribonucleotide:phosphate uridylyltransferase | UDP + A 3'-phosphopolynucleotide ⇌ A 3'-phosphopolynucleotide + phosphate | intracellular | 2.7.7.8 | pnp [LIC12701] | -
MNXR59157_i: CTP:RNA cytidylyltransferase (DNA-directed) | A 3'-phosphopolynucleotide + CTP(3-) ⇌ diphosphate(3-) + A 3'-phosphopolynucleotide | intracellular | 2.7.7.48, 2.7.7.6 | rpoB [LIC10753] or rpoC [LIC10754] or LIC_RS14615 [LIC12846] | -
MNXR59155_i: polyribonucleotide:phosphate cytidylyltransferase | CDP + A 3'-phosphopolynucleotide ⇌ A 3'-phosphopolynucleotide + phosphate | intracellular | 2.7.7.8 | pnp [LIC12701] | -
MNXR55810_i: Orotidine-5'-phosphate:diphosphate phospho-alpha-D-ribosyl-transferase | orotate + 5-phosphoribosyl diphosphate ⇌ diphosphate(3-) + orotidine 5'-phosphate(3-) | intracellular | 2.4.2.10 | pyrE [LIC11076] or MetaCyc_GHQI_1075_MONOMER | -
MNXR3967_i: orotidine-5'-phosphate carboxy-lyase (UMP-forming) | H(+) + orotidine 5'-phosphate(3-) ⇌ CO(2) + UMP(2-) | intracellular | 4.1.1.23 | - | -
MNXR56037_i: UMP:diphosphate phospho-alpha-D-ribosyltransferase | uracil + 5-phosphoribosyl diphosphate ⇌ diphosphate(3-) + UMP(2-) | intracellular | 2.4.2.9 | - | -
MNXR14584_i: Deoxycytidine triphosphate:DNA deoxynucleotidyltransferase (DNA-directed) | diphosphate(3-) + DNA ⇌ dCTP(3-) + DNA | intracellular | 2.7.7.7 | dnaN [LIC10002] or holA [LIC10014] or dnaE [LIC10222] or polA [LIC10586] or dnaX [LIC13474] or LIC_RS17975 [LIC13497] | -
MNXR55764_i: ATP:dCDP phosphotransferase | H(+) + ATP + dCDP ⇌ dCTP(3-) + ADP | intracellular | 2.7.4.6 | LIC_RS17115 [LIC13326] or MetaCyc_GHQI_3317_MONOMER | -
MNXR1475_i: dCTP aminohydrolase | H(+) + H2O + dCTP(3-) ⇌ NH4(+) + dUTP(3-) | intracellular | 3.5.4.13, 3.5.4.14 | dcd [LIC10065] or MetaCyc_GHQI_65_MONOMER | -
MNXR1816_i: dUTP nucleotidohydrolase | H2O + dUTP(3-) ⇌ H(+) + diphosphate(3-) + dUMP | intracellular | 3.6.1.19, 3.6.1.23 | dut [LIC12560] or rdgB [LIC10549] or MetaCyc_GHQI_2553_MONOMER | -
MNXR56041_i: ATP:dUMP phosphotransferase | dUDP + ADP ⇌ dUMP + ATP | intracellular | 2.7.4.14, 2.7.4.22, 2.7.4.25, 2.7.4.4, 2.7.4.9, 2.7.4.- | tmk [LIC12814] | -
MNXR5095_i: 5,10-Methylenetetrahydrofolate:dUMP C-methyltransferase | (6R)-5,10-methylenetetrahydrofolate + dUMP ⇌ dTMP + dihydrofolate(2-) | intracellular | 2.1.1.45 | MetaCyc_GHQI_2225_MONOMER | -
MNXR55303_i: ATP:dTMP phosphotransferase | dTDP + ADP ⇌ dTMP + ATP | intracellular | 2.7.4.12, 2.7.4.9 | tmk [LIC12814] or MetaCyc_GHQI_2805_MONOMER | -
MNXR3878_i: Thymidylate 5'-phosphohydrolase | H2O + dTMP ⇌ thymidine + phosphate | intracellular | 3.1.3.35, 3.1.3.5 | surE [LIC13094] | -
MNXR5091_i: ATP:thymidine 5'-phosphotransferase | H(+) + dTMP + ADP ⇌ ATP + thymidine | intracellular | 2.7.1.21 | - | -
MNXR5093_i: thymidine:phosphate deoxy-alpha-D-ribosyltransferase | thymidine + phosphate ⇌ thymine + 2-deoxy-alpha-D-ribose 1-phosphate(2-) | intracellular | 2.4.2.2, 2.4.2.4 | - | -
MNXR14585_i: deoxythymidine triphosphate:DNA deoxynucleotidyltransferase (DNA-directed) | diphosphate(3-) + DNA ⇌ dTTP(3-) + DNA | intracellular | 2.7.7.7 | dnaN [LIC10002] or holA [LIC10014] or dnaE [LIC10222] or polA [LIC10586] or dnaX [LIC13474] or LIC_RS17975 [LIC13497] | -
MNXR55761_i: ATP:dTDP phosphotransferase | H(+) + dTDP + ATP ⇌ dTTP(3-) + ADP | intracellular | 2.7.4.6 | LIC_RS17115 [LIC13326] | -
MNXR55763_i: ATP:dUDP phosphotransferase | H(+) + ATP + dUDP ⇌ dUTP(3-) + ADP | intracellular | 2.7.4.6 | LIC_RS17115 [LIC13326] or MetaCyc_GHQI_3317_MONOMER | -
MNXR1476_i: CTP aminohydrolase | H(+) + H2O + CTP(3-) ⇌ UTP (3-) + NH4(+) | intracellular | 3.5.4.13 | dcd [LIC10065] | -
MNXR1317_i: UTP:ammonia ligase (ADP-forming) | 2 H(+) + CTP(3-) + ADP + phosphate ⇌ UTP (3-) + NH4(+) + ATP | intracellular | 6.3.4.2 | pyrG [LIC11540] | -
MNXR1306_i: Cytosine aminohydrolase | H(+) + H2O + cytosine ⇌ NH4(+) + uracil | intracellular | 3.5.4.1 | - | -
MNXR1374_i: Cytidine aminohydrolase | H(+) + H2O + cytidine ⇌ NH4(+) + uridine | intracellular | 3.5.4.5 | MetaCyc_GHQI_3463_MONOMER | -
MNXR4548_i: Uridine:phosphate alpha-D-ribosyltransferase | uridine + phosphate ⇌ uracil + alpha-D-ribose 1-phosphate(2-) | intracellular | 2.4.2.2, 2.4.2.3 | - | -
MNXR56054_i: uracil hydro-lyase (adding D-ribose 5-phosphate;pseudouridine-5'-phosphate-forming) | H2O + pseudouridine 5'-phosphate(2-) ⇌ uracil + D-ribose 5-phosphate | intracellular | 3.2.-.-, 4.2.1.70 | MetaCyc_GHQI_1644_MONOMER | -
MNXR55759_i: ATP:UDP phosphotransferase | H(+) + UDP + ATP ⇌ UTP (3-) + ADP | intracellular | 2.7.4.6 | LIC_RS17115 [LIC13326] or MetaCyc_GHQI_3317_MONOMER | -
MNXR32700_i: UTP:L-glutamine amido-ligase (ADP-forming) | 2 H(+) + CTP(3-) + ADP + L-glutamate + phosphate ⇌ UTP (3-) + H2O + ATP + L-glutamine zwitterion | intracellular | 6.3.4.2 | pyrG [LIC11540] or MetaCyc_GHQI_1537_MONOMER | -
MNXR33037_i: hydrogen-carbonate:L-glutamine amido-ligase (ADP-forming, carbamate-phosphorylating) | H2O + 2 ATP + L-glutamine zwitterion + bicarbonate ⇌ 2 H(+) + carbamoyl phosphate(2-) + 2 ADP + L-glutamate + phosphate | intracellular | 6.3.5.5 | carA [LIC12466] or carB [LIC12883] or MetaCyc_GHQI_2459_MONOMER or MetaCyc_GHQI_2874_MONOMER | -
MNXR856_i: carbamoyl-phosphate:L-aspartate carbamoyltransferase | H(+) + N-carbamoyl-L-aspartate(2-) + phosphate ⇌ carbamoyl phosphate(2-) + L-aspartate(1-) | intracellular | 2.1.3.2 | pyrB [LIC12839] or MetaCyc_GHQI_2830_MONOMER | -
MNXR9364_i: (S)-dihydroorotate:fumarate oxidoreductase | orotate + succinate(2-) ⇌ (S)-dihydroorotate + fumarate(2-) | intracellular | 1.3.98.1 | LIC_RS17665 [LIC13433] or MetaCyc_GHQI_3424_MONOMER | -
MNXR1576_i: (S)-dihydroorotate amidohydrolase | H2O + (S)-dihydroorotate ⇌ H(+) + N-carbamoyl-L-aspartate(2-) | intracellular | 3.5.2.3 | LIC_RS02985 [LIC10574] or MetaCyc_GHQI_575_MONOMER | -
MNXR59294_i: (S)-dihydroorotate:quinone oxidoreductase | orotate + a quinol ⇌ a quinone + (S)-dihydroorotate | intracellular | 1.3.5.2 | LIC_RS17665 [LIC13433] | -
MNXR5700_i: (S)-dihydroorotate:NAD+ oxidoreductase | H(+) + NADH(2-) + orotate ⇌ (S)-dihydroorotate + NAD(+) | intracellular | 1.3.1.14, 1.3.3.2, 1.3.99.11 | LIC_RS17665 [LIC13433] | -
MNXR3877_i: Cytidine-5'-monophosphate phosphohydrolase | H2O + CMP ⇌ cytidine + phosphate | intracellular | 3.1.3.1, 3.1.3.2, 3.1.3.5 | surE [LIC13094] | -
MNXR1376_i: ATP:cytidine 5'-phosphotransferase | H(+) + CMP + ADP ⇌ ATP + cytidine | intracellular | 2.7.1.-, 2.7.1.48, 2.7.1.76 | - | -
MNXR3876_i: 2'-Deoxycytidine 5'-monophosphate phosphohydrolase | H2O + dCMP(2-) ⇌ 2'-deoxycytidine + phosphate | intracellular | 3.1.3.-, 3.1.3.5 | surE [LIC13094] | -
MNXR8046_i: ATP:pseudouridine 5'-phosphotransferase | H(+) + pseudouridine 5'-phosphate(2-) + ADP ⇌ ATP + pseudouridine | intracellular | 2.7.1.83 | - | -
MNXR55892_i: 2'-Deoxyuridine 5'-diphosphate:oxidized-thioredoxin 2'-oxidoreductase | thioredoxin + UDP ⇌ thioredoxin disulfide + H2O + dUDP | intracellular | 1.17.4.1 | LIC_RS08125 [LIC11587] or MetaCyc_GHQI_1584_MONOMER | -
MNXR5117_i: NADPH:oxidized-thioredoxin oxidoreductase | H(+) + thioredoxin disulfide + NADPH ⇌ thioredoxin + NADP(+) | intracellular | 1.6.4.5, 1.8.1.9 | trxB [LIC11470] or MetaCyc_GHQI_1467_MONOMER | -
MNXR55890_i: 2'-Deoxycytidine diphosphate:oxidized-thioredoxin 2'-oxidoreductase | thioredoxin + CDP ⇌ thioredoxin disulfide + H2O + dCDP | intracellular | 1.17.4.1 | LIC_RS08125 [LIC11587] | -
MNXR55760_i: ATP:CDP phosphotransferase | H(+) + CDP + ATP ⇌ CTP(3-) + ADP | intracellular | 2.7.4.3, 2.7.4.6 | LIC_RS17115 [LIC13326] or MetaCyc_GHQI_3317_MONOMER | -
MNXR55788_i: CTP phosphohydrolase | H2O + CTP(3-) ⇌ H(+) + CDP + phosphate | intracellular | 3.1.3.2, 3.1.3.8, 3.1.4.16, 3.1.4.37, 3.6.1.15, 3.6.1.28, 3.6.1.3, 3.6.1.5, 3.6.1.6, 3.6.1.9, 3.6.3.44, 3.6.4.1, 3.6.4.12, 3.6.4.13, 3.6.4.2, 3.6.4.8, 3.6.4.9 | - | -
MNXR55182_i: ATP:CMP phosphotransferase | CDP + ADP ⇌ ATP + CMP | intracellular | 2.7.4.14, 2.7.4.25, 2.7.4.3 | - | -

Genes: LIC_RS08125, MetaCyc_GHQI_1584_MONOMER, pyrH, MetaCyc_GHQI_852_MONOMER, carA, carB, MetaCyc_GHQI_2459_MONOMER, MetaCyc_GHQI_2874_MONOMER, pyrB, MetaCyc_GHQI_2830_MONOMER, LIC_RS02985, MetaCyc_GHQI_575_MONOMER, LIC_RS17665, MetaCyc_GHQI_3424_MONOMER, pyrE, MetaCyc_GHQI_1075_MONOMER, pnp, rpoB, rpoC, LIC_RS14615, LIC_RS17115, MetaCyc_GHQI_3317_MONOMER, dcd, pyrG, MetaCyc_GHQI_1537_MONOMER, surE, trxB, MetaCyc_GHQI_1467_MONOMER, MetaCyc_GHQI_65_MONOMER, dnaN, holA, dnaE, polA, dnaX, LIC_RS17975, dut, rdgB, MetaCyc_GHQI_2553_MONOMER, tmk, MetaCyc_GHQI_2805_MONOMER, MetaCyc_GHQI_1644_MONOMER, MetaCyc_GHQI_2225_MONOMER, MetaCyc_GHQI_3463_MONOMER